One subsystem of unknown_taxon_SEED_model (freiburgermsu/CommScores), a genome-scale metabolic model of an organism or community that the file does not name: 5 reactions and 17 genes.
The model file names no subsystems; reactions are grouped by the subsystem or pathway that their identifiers have in BiGG, VMH, KEGG or MetaCyc, so a group may be only a fragment of its pathway.

reaction | equation | compartment | EC | gene rule | PMID
thiosulfate:cyanide sulfurtranserase | HCN + H2S2O3 ⇌ H+ + Sulfite + Thiocyanate | cytosol | 2.8.1.1 | PAg1_S5_assembly.RAST.CDS.3298 or PAg1_S5_assembly.RAST.CDS.3298_mRNA | -
hydrogen-sulfide:NADP+ oxidoreductase | 3 NADPH + 3 H+ + Sulfite → 3 H2O + 3 NADP + H2S | cytosol | 1.8.1.2, 1.8.2.2 | (PAg1_S5_assembly.RAST.CDS.1853 or PAg1_S5_assembly.RAST.CDS.1853_mRNA or PAg1_S5_assembly.RAST.CDS.4417 or PAg1_S5_assembly.RAST.CDS.4417_mRNA) and (PAg1_S5_assembly.RAST.CDS.4418 or PAg1_S5_assembly.RAST.CDS.4418_mRNA) | -
3 Phospho 5 adenylyl sulfate 3 phosphohydrolase | H2O + 3-phosphoadenylylsulfate → Phosphate + APS | cytosol | 3.1.3.7 | PAg1_S5_assembly.RAST.CDS.3158 or PAg1_S5_assembly.RAST.CDS.3158_mRNA | -
adenosine 3 5 bisphosphate sulfite oxidized thioredoxin oxidoreductase 3 phosphoadenosine 5 phosphosulfate forming | 3-phosphoadenylylsulfate + trdrd → Adenosine 3-5-bisphosphate + H+ + Sulfite + trdox | cytosol | 1.8.4.8 | PAg1_S5_assembly.RAST.CDS.3759 or (PAg1_S5_assembly.RAST.CDS.4419 or PAg1_S5_assembly.RAST.CDS.4419_mRNA) | -
FMNH2-dependent monooxygenase (methanesulfonate) | O2 + FMNH2 + methanesulfonate → H2O + FMN + Formaldehyde + H+ + Sulfite | cytosol | 1.14.14.34 | PAg1_S5_assembly.RAST.CDS.4159 or PAg1_S5_assembly.RAST.CDS.4159_mRNA or PAg1_S5_assembly.RAST.CDS.614 or PAg1_S5_assembly.RAST.CDS.614_mRNA | -

Subsystem: Sulfur metabolism